DNA replication - Hyphomicrobium sp. 1Nfss2.1
KEGG pathway hyph03030
Organism: Hyphomicrobium sp. 1Nfss2.1 (Prokaryotes > Bacteria > Alphaproteobacteria > Hyphomicrobium)
Projected from a reference pathway through KEGG orthologs, so not all of it need apply to this organism.
Only part of this genome's gene assignments is listed here.
Class: Genetic Information Processing > Replication and repair

A complex network of interacting proteins and enzymes is required for DNA replication. Generally, DNA replication follows a multistep enzymatic pathway. At the DNA replication fork, a DNA helicase (DnaB or MCM complex) precedes the DNA synthetic machinery and unwinds the duplex parental DNA in cooperation with the SSB or RPA. On the leading strand, replication occurs continuously in a 5 to 3 direction, whereas on the lagging strand, DNA replication occurs discontinuously by synthesis and joining of short Okazaki fragments. In prokaryotes, the leading strand replication apparatus consists of a DNA polymerase (pol III core), a sliding clamp (beta), and a clamp loader (gamma delta complex). The DNA primase (DnaG) is needed to form RNA primers. Normally, during replication of the lagging-strand DNA template, an RNA primer is removed either by an RNase H or by the 5 to 3 exonuclease activity of DNA pol I, and the DNA ligase joins the Okazaki fragments. In eukaryotes, three DNA polymerases (alpha, delta, and epsilon) have been identified. DNA primase forms a permanent complex with DNA polymerase alpha. PCNA and RFC function as a clamp and a clamp loader. FEN 1 and RNase H1 remove the RNA from the Okazaki fragments and DNA ligase I joins the DNA.

Genes
- dnaE (HNF_0801): DNA polymerase III subunit alpha [K02337; EC 2.7.7.7]
- dnaN (HNF_2838): DNA polymerase III subunit beta [K02338; EC 2.7.7.7]
- dnaQ (HNF_2463): DNA polymerase III subunit epsilon [K02342; EC 2.7.7.7]
- rnhA (HNF_2124): ribonuclease HI [K03469; EC 3.1.26.4]
- rnhB (HNF_3091): ribonuclease HII [K03470; EC 3.1.26.4]
